Phenylalanine metabolism - Rhodococcus sp. PAMC28705
KEGG pathway rhpm00360
Organism: Rhodococcus sp. PAMC28705 (Prokaryotes > Bacteria > Actinomycetota > Rhodococcus)
The steps and any description are KEGG's general ones. This genome's genes are matched to them by orthology.
Only part of this genome's gene assignments is listed here.
Class: Metabolism > Amino acid metabolism

Reactions:
  4-Hydroxy-2-oxopentanoate => Acetaldehyde. Acetaldehyde + Pyruvate <=> 4-Hydroxy-2-oxopentanoate (R00750, EC 4.1.3.39). Catalysed by 4-hydroxy 2-oxovalerate aldolase: dmpG (E5769_06570).
  Acetaldehyde <=> Acetyl-CoA. Acetaldehyde + CoA + NAD+ <=> Acetyl-CoA + NADH + H+ (R00228, EC 1.2.1.10). Catalysed by acetaldehyde dehydrogenase: E5769_06565.
